A KEGG organism pathway
Organism: Streptococcus agalactiae COH1 (Prokaryotes > Bacteria > Bacilli > Streptococcus)
Projected from a reference pathway through KEGG orthologs, so not all of it need apply to this organism.

Reaction sequence 1
(1) D-Glucose 1-phosphate => dTDP-glucose. dTTP + D-Glucose 1-phosphate <=> Diphosphate + dTDP-glucose (R02328, EC 2.7.7.24). Catalysed by glucose-1-phosphate thymidylyltransferase: GBSCOH1_1106.
(2) dTDP-glucose => dTDP-4-oxo-6-deoxy-D-glucose. dTDP-glucose <=> dTDP-4-oxo-6-deoxy-D-glucose + H2O (R06513, EC 4.2.1.46). Catalysed by dTDP-glucose 4,6-dehydratase: GBSCOH1_1104.
(3) dTDP-4-oxo-6-deoxy-D-glucose <=> dTDP-4-dehydro-beta-L-rhamnose (R06514, EC 5.1.3.13). Catalysed by dTDP-4-dehydrorhamnose 3,5-epimerase: GBSCOH1_1105.
(4) dTDP-4-dehydro-beta-L-rhamnose => dTDP-L-rhamnose. dTDP-L-rhamnose + NADP+ <=> dTDP-4-dehydro-beta-L-rhamnose + NADPH + H+ (R02777, EC 1.1.1.133). Catalysed by dTDP-4-dehydrorhamnose reductase: GBSCOH1_1297.

Further reactions
- D-Glucose 1-phosphate <=> D-Glucose 6-phosphate (R08639, EC 5.4.2.2). Catalysed by phosphoglucomutase: GBSCOH1_0975, GBSCOH1_0476.
- 1D-myo-Inositol 3-phosphate => myo-Inositol. 1D-myo-Inositol 3-phosphate + H2O <=> myo-Inositol + Orthophosphate (R01187, EC 3.1.3.25). Catalysed by myo-inositol-1(or 4)-monophosphatase: GBSCOH1_0913.
- D-Glucose => D-Glucose 6-phosphate. ATP + D-Glucose <=> ADP + D-Glucose 6-phosphate (R00299, EC 2.7.1.2). Catalysed by glucokinase: GBSCOH1_0455.

This pathway is Streptomycin biosynthesis - Streptococcus agalactiae COH1.
KEGG pathway sagt00521
Class: Metabolism > Biosynthesis of other secondary metabolites

Modules complete in this genome
- dTDP-L-Rha biosynthesis, Glc-1P => dTDP-L-Rha (M00793)
